Pathway: Carbon metabolism - Mesorhizobium sp. AaZ16
KEGG pathway meaa01200
Organism: Mesorhizobium sp. AaZ16 (Prokaryotes > Bacteria > Alphaproteobacteria > Mesorhizobium)
The steps and any description are KEGG's general ones. This genome's genes are matched to them by orthology.
Class: Pathway map

[Reductive pentose phosphate cycle (Calvin cycle) (module M00165, complete in this genome)]
1. CO2 + D-Ribulose 1,5-bisphosphate => 3-Phospho-D-glycerate. D-Ribulose 1,5-bisphosphate + CO2 + H2O <=> 2 3-Phospho-D-glycerate (R00024, EC 4.1.1.39). Catalysed by ribulose-bisphosphate carboxylase large chain: ACG873_04625; ribulose-bisphosphate carboxylase small chain: ACG873_04620.
2. 3-Phospho-D-glycerate <=> 3-Phospho-D-glyceroyl phosphate. ATP + 3-Phospho-D-glycerate <=> ADP + 3-Phospho-D-glyceroyl phosphate (R01512, EC 2.7.2.3). Catalysed by phosphoglycerate kinase: ACG873_21940.
3. 3-Phospho-D-glyceroyl phosphate <=> D-Glyceraldehyde 3-phosphate. D-Glyceraldehyde 3-phosphate + Orthophosphate + NAD+ <=> 3-Phospho-D-glyceroyl phosphate + NADH + H+ (R01061, EC 1.2.1.12). Catalysed by glyceraldehyde 3-phosphate dehydrogenase (phosphorylating): gap (ACG873_21930).
4. D-Glyceraldehyde 3-phosphate <=> Glycerone phosphate (R01015, EC 5.3.1.1). Catalysed by triosephosphate isomerase (TIM): tpiA (ACG873_11150).
5. D-Glyceraldehyde 3-phosphate + Glycerone phosphate <=> D-Fructose 1,6-bisphosphate. D-Fructose 1,6-bisphosphate <=> Glycerone phosphate + D-Glyceraldehyde 3-phosphate (R01068, EC 4.1.2.13). Catalysed by fructose-bisphosphate aldolase, class I: ACG873_21945; fructose-bisphosphate aldolase, class II: fba (ACG873_04630).
6. D-Fructose 1,6-bisphosphate => D-Fructose 6-phosphate. D-Fructose 1,6-bisphosphate + H2O <=> D-Fructose 6-phosphate + Orthophosphate (R00762, EC 3.1.3.11). Catalysed by fructose-1,6-bisphosphatase I: ACG873_04645; fructose-1,6-bisphosphatase II / sedoheptulose-1,7-bisphosphatase: glpX (ACG873_10925).
7. D-Fructose 6-phosphate + D-Glyceraldehyde 3-phosphate <=> D-Erythrose 4-phosphate + D-Xylulose 5-phosphate (R01067, EC 2.2.1.1). Catalysed by transketolase: tkt (ACG873_04635), tkt (ACG873_21925).
8. D-Erythrose 4-phosphate + Glycerone phosphate => Sedoheptulose 1,7-bisphosphate. Sedoheptulose 1,7-bisphosphate <=> Glycerone phosphate + D-Erythrose 4-phosphate (R01829, EC 4.1.2.13). Catalysed by fructose-bisphosphate aldolase, class I: ACG873_21945; fructose-bisphosphate aldolase, class II: fba.
9. From the product of step 7: D-Erythrose 4-phosphate + D-Fructose 6-phosphate <=> Sedoheptulose 7-phosphate + D-Glyceraldehyde 3-phosphate. Sedoheptulose 7-phosphate + D-Glyceraldehyde 3-phosphate <=> D-Erythrose 4-phosphate + D-Fructose 6-phosphate (R08575, EC 2.2.1.2). Catalysed by transaldolase: fsa (ACG873_23005).
10. From the product of step 8: Sedoheptulose 1,7-bisphosphate => Sedoheptulose 7-phosphate. Sedoheptulose 1,7-bisphosphate + H2O <=> Sedoheptulose 7-phosphate + Orthophosphate (R01845, EC 3.1.3.11, 3.1.3.37). Catalysed by fructose-1,6-bisphosphatase II / sedoheptulose-1,7-bisphosphatase: glpX.
11. Sedoheptulose 7-phosphate + D-Glyceraldehyde 3-phosphate <=> D-Ribose 5-phosphate + D-Xylulose 5-phosphate (R01641, EC 2.2.1.1). Catalysed by transketolase: tkt.
12. D-Ribose 5-phosphate <=> D-Ribulose 5-phosphate (R01056, EC 5.3.1.6). Catalysed by ribose 5-phosphate isomerase A: rpiA (ACG873_12110).
13. From the product of step 11: D-Xylulose 5-phosphate <=> D-Ribulose 5-phosphate. D-Ribulose 5-phosphate <=> D-Xylulose 5-phosphate (R01529, EC 5.1.3.1). Catalysed by ribulose-phosphate 3-epimerase: rpe (ACG873_04610), ACG873_13400.
14. D-Ribulose 5-phosphate => D-Ribulose 1,5-bisphosphate. ATP + D-Ribulose 5-phosphate <=> ADP + D-Ribulose 1,5-bisphosphate (R01523, EC 2.7.1.19). Catalysed by phosphoribulokinase: ACG873_04640.

[Pentose phosphate pathway (Pentose phosphate cycle) (module M00004, complete in this genome)]
1. beta-D-Glucose 6-phosphate => D-Glucono-1,5-lactone 6-phosphate. beta-D-Glucose 6-phosphate + NADP+ <=> D-Glucono-1,5-lactone 6-phosphate + NADPH + H+ (R02736, EC 1.1.1.363, 1.1.1.49). Catalysed by glucose-6-phosphate 1-dehydrogenase: zwf (ACG873_30565). Alternatively: beta-D-Glucose 6-phosphate + NAD+ <=> D-Glucono-1,5-lactone 6-phosphate + NADH + H+ (R10907, EC 1.1.1.363). Catalysed by glucose-6-phosphate 1-dehydrogenase: zwf.
2. D-Glucono-1,5-lactone 6-phosphate => 6-Phospho-D-gluconate. D-Glucono-1,5-lactone 6-phosphate + H2O <=> 6-Phospho-D-gluconate (R02035, EC 3.1.1.31). Catalysed by 6-phosphogluconolactonase: pgl (ACG873_30560).
3. 6-Phospho-D-gluconate => D-Ribulose 5-phosphate. 6-Phospho-D-gluconate + NADP+ <=> D-Ribulose 5-phosphate + CO2 + NADPH + H+ (R01528, EC 1.1.1.44). Catalysed by 6-phosphogluconate dehydrogenase: gndA (ACG873_26365). Alternatively: 6-Phospho-D-gluconate + NAD+ <=> D-Ribulose 5-phosphate + CO2 + NADH + H+ (R10221, EC 1.1.1.343). Catalysed by 6-phosphogluconate dehydrogenase: gndA.
4. D-Ribulose 5-phosphate <=> D-Xylulose 5-phosphate. Reaction R01529 (rpe, ACG873_13400), as in step 13 of module M00165.
5. From the product of step 3: D-Ribulose 5-phosphate <=> D-Ribose 5-phosphate. Reaction R01056 (rpiA), as in step 12 of module M00165.
6. D-Ribose 5-phosphate + D-Xylulose 5-phosphate <=> Sedoheptulose 7-phosphate + D-Glyceraldehyde 3-phosphate. Reaction R01641 (tkt), as in step 11 of module M00165.
7. Sedoheptulose 7-phosphate + D-Glyceraldehyde 3-phosphate <=> D-Erythrose 4-phosphate + D-Fructose 6-phosphate. Reaction R08575 (fsa), as in step 9 of module M00165.
8. D-Erythrose 4-phosphate + D-Xylulose 5-phosphate <=> D-Fructose 6-phosphate + D-Glyceraldehyde 3-phosphate. Reaction R01067 (tkt), as in step 7 of module M00165.
9. D-Fructose 6-phosphate <=> alpha-D-Glucose 6-phosphate. alpha-D-Glucose 6-phosphate <=> D-Fructose 6-phosphate (R13199, EC 5.3.1.9). Catalysed by glucose-6-phosphate isomerase: pgi (ACG873_29340).
10. alpha-D-Glucose 6-phosphate <=> beta-D-Glucose 6-phosphate (R02739, EC 5.3.1.9). Catalysed by glucose-6-phosphate isomerase: pgi.

[Citrate cycle, second carbon oxidation, 2-oxoglutarate => oxaloacetate (module M00011, complete in this genome)]
1. 2-Oxoglutarate + Enzyme N6-(lipoyl)lysine => [Dihydrolipoyllysine-residue succinyltransferase] S-succinyldihydrolipoyllysine. 2-Oxoglutarate + Thiamin diphosphate <=> 3-Carboxy-1-hydroxypropyl-ThPP + CO2 (R00621, EC 1.2.4.2). Catalysed by 2-oxoglutarate dehydrogenase E1 component: ACG873_23680. Then: 3-Carboxy-1-hydroxypropyl-ThPP + Enzyme N6-(lipoyl)lysine <=> [Dihydrolipoyllysine-residue succinyltransferase] S-succinyldihydrolipoyllysine + Thiamin diphosphate (R03316, EC 1.2.4.2). Catalysed by 2-oxoglutarate dehydrogenase E1 component: ACG873_23680. Alternatively: 2-Oxoglutarate + Enzyme N6-(lipoyl)lysine <=> [Dihydrolipoyllysine-residue succinyltransferase] S-succinyldihydrolipoyllysine + CO2 (R01700, EC 1.2.4.2). Catalysed by 2-oxoglutarate dehydrogenase E1 component: ACG873_23680.
2. [Dihydrolipoyllysine-residue succinyltransferase] S-succinyldihydrolipoyllysine => Succinyl-CoA + Enzyme N6-(dihydrolipoyl)lysine. Succinyl-CoA + Enzyme N6-(dihydrolipoyl)lysine <=> CoA + [Dihydrolipoyllysine-residue succinyltransferase] S-succinyldihydrolipoyllysine (R02570, EC 2.3.1.61). Catalysed by 2-oxoglutarate dehydrogenase E2 component (dihydrolipoamide succinyltransferase): odhB (ACG873_23675).
3. Enzyme N6-(dihydrolipoyl)lysine => Enzyme N6-(lipoyl)lysine. Enzyme N6-(dihydrolipoyl)lysine + NAD+ <=> Enzyme N6-(lipoyl)lysine + NADH + H+ (R07618, EC 1.8.1.4). Catalysed by dihydrolipoyl dehydrogenase: lpdA (ACG873_10780), lpdA (ACG873_23660).
4. Succinyl-CoA <=> Succinate. ATP + Succinate + CoA <=> ADP + Orthophosphate + Succinyl-CoA (R00405, EC 6.2.1.5). Catalysed by succinyl-CoA synthetase alpha subunit: sucD (ACG873_23690); succinyl-CoA synthetase beta subunit: sucC (ACG873_23700).
5. Succinate <=> Fumarate. Quinone + Succinate <=> Hydroquinone + Fumarate (R02164, EC 1.3.5.1). Catalysed by succinate dehydrogenase flavoprotein subunit: sdhA (ACG873_23520); succinate dehydrogenase iron-sulfur subunit: ACG873_23510; succinate dehydrogenase cytochrome b subunit: sdhC (ACG873_23530); succinate dehydrogenase membrane anchor subunit: sdhD (ACG873_23525).
6. Fumarate <=> (S)-Malate. (S)-Malate <=> Fumarate + H2O (R01082, EC 4.2.1.2). Catalysed by fumarate hydratase, class II: fumC (ACG873_07435).
7. (S)-Malate <=> Oxaloacetate. (S)-Malate + NAD+ <=> Oxaloacetate + NADH + H+ (R00342, EC 1.1.1.37). Catalysed by malate dehydrogenase: mdh (ACG873_23705).

[Serine biosynthesis, glycerate-3P => serine (module M00020, complete in this genome)]
1. 3-Phospho-D-glycerate => 3-Phosphonooxypyruvate. 3-Phospho-D-glycerate + NAD+ <=> 3-Phosphonooxypyruvate + NADH + H+ (R01513, EC 1.1.1.95). Catalysed by D-3-phosphoglycerate dehydrogenase / 2-oxoglutarate reductase: ACG873_13130, serA (ACG873_22285), ACG873_26420.
2. 3-Phosphonooxypyruvate => O-Phospho-L-serine. O-Phospho-L-serine + 2-Oxoglutarate <=> 3-Phosphonooxypyruvate + L-Glutamate (R04173, EC 2.6.1.52). Catalysed by phosphoserine aminotransferase: ACG873_22290.
3. O-Phospho-L-serine => L-Serine. O-Phospho-L-serine + H2O <=> L-Serine + Orthophosphate (R00582, EC 3.1.3.3). Catalysed by phosphoserine phosphatase: serB (ACG873_15395).

[Propanoyl-CoA metabolism, propanoyl-CoA => succinyl-CoA (module M00741, complete in this genome)]
1. Propanoyl-CoA => (S)-Methylmalonyl-CoA. ATP + Propanoyl-CoA + HCO3- <=> ADP + Orthophosphate + (S)-Methylmalonyl-CoA (R01859, EC 6.4.1.3). Catalysed by propionyl-CoA carboxylase alpha subunit: ACG873_11550; propionyl-CoA carboxylase beta subunit: ACG873_11835.
2. (S)-Methylmalonyl-CoA => (R)-Methylmalonyl-CoA. (R)-Methylmalonyl-CoA <=> (S)-Methylmalonyl-CoA (R02765, EC 5.1.99.1). Catalysed by methylmalonyl-CoA/ethylmalonyl-CoA epimerase: mce (ACG873_14920).
3. (R)-Methylmalonyl-CoA <=> Succinyl-CoA (R00833, EC 5.4.99.2). Catalysed by methylmalonyl-CoA mutase: scpA (ACG873_05720), ACG873_05725.

[Cysteine biosynthesis, serine => cysteine (module M00021, complete in this genome)]
1. L-Serine => O-Acetyl-L-serine. L-Serine + Acetyl-CoA <=> O-Acetyl-L-serine + CoA (R00586, EC 2.3.1.30). Catalysed by serine O-acetyltransferase: cysE (ACG873_11805).
2. O-Acetyl-L-serine + Hydrogen sulfide => L-Cysteine. O-Acetyl-L-serine + Hydrogen sulfide <=> L-Cysteine + Acetate (R00897, EC 2.5.1.47). Catalysed by cysteine synthase: ACG873_09075, cysK (ACG873_27640).

[CAM (Crassulacean acid metabolism), light (module M00169, complete in this genome)]
1. (S)-Malate <=> Pyruvate + CO2. (S)-Malate + NADP+ <=> Pyruvate + CO2 + NADPH + H+ (R00216, EC 1.1.1.40). Catalysed by malate dehydrogenase (oxaloacetate-decarboxylating)(NADP+): ACG873_12020, ACG873_26545, ACG873_31405.
2. Pyruvate => Phosphoenolpyruvate. ATP + Pyruvate + Orthophosphate <=> AMP + Phosphoenolpyruvate + Diphosphate (R00206, EC 2.7.9.1). Catalysed by pyruvate, orthophosphate dikinase: ppdK (ACG873_05490).

[Glycolysis (Embden-Meyerhof pathway), glucose => pyruvate (module M00001, partly present)]
1. alpha-D-Glucose => alpha-D-Glucose 6-phosphate. ATP + alpha-D-Glucose <=> ADP + alpha-D-Glucose 6-phosphate (R01786, EC 2.7.1.2). Catalysed by glucokinase: ACG873_24735.
2. alpha-D-Glucose 6-phosphate <=> D-Fructose 6-phosphate. Reaction R13199 (pgi), as in step 9 of module M00004.
3. D-Fructose 6-phosphate => D-Fructose 1,6-bisphosphate. ATP + D-Fructose 6-phosphate <=> ADP + D-Fructose 1,6-bisphosphate (R00756, EC 2.7.1.11). Catalysed by ATP-dependent phosphofructokinase / diphosphate-dependent phosphofructokinase: ACG873_20020.
4. D-Fructose 1,6-bisphosphate <=> Glycerone phosphate + D-Glyceraldehyde 3-phosphate. Reaction R01068 (ACG873_21945, fba), as in step 5 of module M00165.
5. Glycerone phosphate <=> D-Glyceraldehyde 3-phosphate. Reaction R01015 (tpiA), as in step 4 of module M00165.
6. D-Glyceraldehyde 3-phosphate <=> 3-Phospho-D-glyceroyl phosphate. Reaction R01061 (gap), as in step 3 of module M00165.
7. 3-Phospho-D-glyceroyl phosphate <=> 3-Phospho-D-glycerate. Reaction R01512 (ACG873_21940), as in step 2 of module M00165.
8. 3-Phospho-D-glycerate <=> 2-Phospho-D-glycerate. Reaction R01518. No gene is listed for this step.
9. 2-Phospho-D-glycerate <=> Phosphoenolpyruvate. 2-Phospho-D-glycerate <=> Phosphoenolpyruvate + H2O (R00658, EC 4.2.1.11). Catalysed by enolase 1/2/3: eno (ACG873_10745).
10. Phosphoenolpyruvate => Pyruvate. ATP + Pyruvate <=> ADP + Phosphoenolpyruvate (R00200, EC 2.7.1.40). Catalysed by pyruvate kinase: pyk (ACG873_22105).

[Citrate cycle (TCA cycle, Krebs cycle) (module M00009, partly present)]
1. Acetyl-CoA + Oxaloacetate <=> Citrate. Citrate + CoA <=> Acetyl-CoA + H2O + Oxaloacetate (R00351, EC 2.3.3.1). Catalysed by citrate synthase: gltA (ACG873_11195), ACG873_27080.
2. Citrate => Isocitrate. Reaction R01325 then R01900 or R01324. No gene is listed for this step.
3. Isocitrate => 2-Oxoglutarate. Isocitrate + NADP+ <=> Oxalosuccinate + NADPH + H+ (R01899, EC 1.1.1.42). Catalysed by isocitrate dehydrogenase: ACG873_12615. Then: Oxalosuccinate <=> 2-Oxoglutarate + CO2 (R00268, EC 1.1.1.42). Catalysed by isocitrate dehydrogenase: ACG873_12615. Alternatively: Isocitrate + NADP+ <=> 2-Oxoglutarate + CO2 + NADPH + H+ (R00267, EC 1.1.1.42). Catalysed by isocitrate dehydrogenase: ACG873_12615.
4. 2-Oxoglutarate + Enzyme N6-(lipoyl)lysine => [Dihydrolipoyllysine-residue succinyltransferase] S-succinyldihydrolipoyllysine. Reaction R00621 (ACG873_23680), as in step 1 of module M00011. Then: Reaction R03316 (ACG873_23680), as in step 1 of module M00011. Alternatively: Reaction R01700 (ACG873_23680), as in step 1 of module M00011.
5. [Dihydrolipoyllysine-residue succinyltransferase] S-succinyldihydrolipoyllysine => Succinyl-CoA + Enzyme N6-(dihydrolipoyl)lysine. Reaction R02570 (odhB), as in step 2 of module M00011.
6. Enzyme N6-(dihydrolipoyl)lysine => Enzyme N6-(lipoyl)lysine. Reaction R07618 (lpdA), as in step 3 of module M00011.
7. Succinyl-CoA <=> Succinate. Reaction R00405 (sucD, sucC), as in step 4 of module M00011.
8. Succinate <=> Fumarate. Reaction R02164 (sdhA, ACG873_23510, sdhC, sdhD), as in step 5 of module M00011.
9. Fumarate <=> (S)-Malate. Reaction R01082 (fumC), as in step 6 of module M00011.
10. (S)-Malate <=> Oxaloacetate. Reaction R00342 (mdh), as in step 7 of module M00011.

[Formaldehyde assimilation, serine pathway (module M00346, partly present)]
1. Glycine => L-Serine. 5,10-Methylenetetrahydrofolate + Glycine + H2O <=> Tetrahydrofolate + L-Serine (R00945, EC 2.1.2.1). Catalysed by glycine hydroxymethyltransferase: glyA (ACG873_08500), glyA (ACG873_32430).
2. L-Serine => Hydroxypyruvate. L-Serine + Glyoxylate <=> Hydroxypyruvate + Glycine (R00588, EC 2.6.1.45). Catalysed by alanine-glyoxylate transaminase / serine-glyoxylate transaminase / serine-pyruvate transaminase: ACG873_00695.
3. Hydroxypyruvate => D-Glycerate. Reaction R01388. No gene is listed for this step.
4. D-Glycerate => 2-Phospho-D-glycerate. D-Glycerate + ATP <=> 2-Phospho-D-glycerate + ADP (R08572, EC 2.7.1.165). Catalysed by glycerate 2-kinase: ACG873_19810.
5. 2-Phospho-D-glycerate <=> Phosphoenolpyruvate. Reaction R00658 (eno), as in step 9 of module M00001.
6. Phosphoenolpyruvate => Oxaloacetate. Reaction R00345. No gene is listed for this step.
7. Oxaloacetate <=> (S)-Malate. Reaction R00342 (mdh), as in step 7 of module M00011.
8. (S)-Malate => L-Malyl-CoA. Reaction R01256. No gene is listed for this step.
9. L-Malyl-CoA <=> Glyoxylate. Reaction R00473. No gene is listed for this step.
10. Glyoxylate => Glycine. Reaction R00588 (ACG873_00695), as in step 2 of module M00346.

[Semi-phosphorylative Entner-Doudoroff pathway, gluconate => glycerate-3P (module M00308, partly present)]
1. D-Gluconic acid => 2-Dehydro-3-deoxy-D-gluconate. Reaction R01538. No gene is listed for this step.
2. 2-Dehydro-3-deoxy-D-gluconate => 2-Dehydro-3-deoxy-6-phospho-D-gluconate. ATP + 2-Dehydro-3-deoxy-D-gluconate <=> ADP + 2-Dehydro-3-deoxy-6-phospho-D-gluconate (R01541, EC 2.7.1.45). Catalysed by 2-dehydro-3-deoxygluconokinase: ACG873_14095.
3. 2-Dehydro-3-deoxy-6-phospho-D-gluconate <=> D-Glyceraldehyde 3-phosphate + Pyruvate (R05605, EC 4.1.2.14). Catalysed by 2-dehydro-3-deoxyphosphogluconate aldolase / (4S)-4-hydroxy-2-oxoglutarate aldolase: ACG873_19200.
4. D-Glyceraldehyde 3-phosphate <=> 3-Phospho-D-glyceroyl phosphate. Reaction R01061 (gap), as in step 3 of module M00165.
5. 3-Phospho-D-glyceroyl phosphate <=> 3-Phospho-D-glycerate. Reaction R01512 (ACG873_21940), as in step 2 of module M00165.

[Glycine cleavage system (module M00621, partly present)]
1. Glycine + Lipoylprotein => [Protein]-S8-aminomethyldihydrolipoyllysine + CO2. Reaction R03425. No gene is listed for this step.
2. [Protein]-S8-aminomethyldihydrolipoyllysine + Tetrahydrofolate <=> Dihydrolipoylprotein + 5,10-Methylenetetrahydrofolate + Ammonia (R04125, EC 2.1.2.10). Catalysed by glycine cleavage system T protein (aminomethyltransferase): gcvT (ACG873_09600), ACG873_21335.
3. Dihydrolipoylprotein => Lipoylprotein. Dihydrolipoylprotein + NAD+ <=> Lipoylprotein + NADH + H+ (R03815, EC 1.8.1.4). Catalysed by dihydrolipoyl dehydrogenase: lpdA.
4. From the substrate of step 2: Glycine + Tetrahydrofolate => Ammonia + 5,10-Methylenetetrahydrofolate. Glycine + Tetrahydrofolate + NAD+ <=> 5,10-Methylenetetrahydrofolate + Ammonia + CO2 + NADH + H+ (R01221, EC 1.4.1.27). Catalysed by dihydrolipoyl dehydrogenase: lpdA; glycine cleavage system T protein (aminomethyltransferase): gcvT, ACG873_21335; glycine cleavage system H protein: gcvH (ACG873_09595).

[Further reactions]
Acetyl-CoA => Malonyl-CoA. ATP + Acetyl-CoA + HCO3- <=> ADP + Orthophosphate + Malonyl-CoA (R00742, EC 6.4.1.2). Catalysed by acetyl-CoA carboxylase, biotin carboxylase subunit: accC (ACG873_12475); acetyl-CoA carboxylase carboxyl transferase subunit alpha: ACG873_28735; acetyl-CoA carboxylase carboxyl transferase subunit beta: accD (ACG873_26040); acetyl-CoA carboxylase biotin carboxyl carrier protein: accB (ACG873_12470).
3-Hydroxypropionyl-CoA => Propenoyl-CoA. 3-Hydroxypropionyl-CoA <=> Propenoyl-CoA + H2O (R03045, EC 4.2.1.17). Catalysed by 3-hydroxyacyl-CoA dehydrogenase / enoyl-CoA hydratase / 3-hydroxybutyryl-CoA epimerase: ACG873_16870, ACG873_29530.
Crotonoyl-CoA <=> (S)-3-Hydroxybutanoyl-CoA. (S)-3-Hydroxybutanoyl-CoA <=> Crotonoyl-CoA + H2O (R03026, EC 4.2.1.17). Catalysed by 3-hydroxyacyl-CoA dehydrogenase / enoyl-CoA hydratase / 3-hydroxybutyryl-CoA epimerase: ACG873_16870, ACG873_29530.
(S)-3-Hydroxybutanoyl-CoA <=> Acetoacetyl-CoA. (S)-3-Hydroxybutanoyl-CoA + NAD+ <=> Acetoacetyl-CoA + NADH + H+ (R01975, EC 1.1.1.35). Catalysed by 3-hydroxyacyl-CoA dehydrogenase / enoyl-CoA hydratase / 3-hydroxybutyryl-CoA epimerase: ACG873_16870, ACG873_29530; 3-hydroxyacyl-CoA dehydrogenase: ACG873_07730.
Acetoacetyl-CoA <=> Acetyl-CoA. 2 Acetyl-CoA <=> CoA + Acetoacetyl-CoA (R00238, EC 2.3.1.9). Catalysed by acetyl-CoA C-acetyltransferase: ACG873_05685, ACG873_07950, ACG873_22170, ACG873_29525.
Acetoacetyl-CoA <=> (R)-3-Hydroxybutanoyl-CoA. (R)-3-Hydroxybutanoyl-CoA + NADP+ <=> Acetoacetyl-CoA + NADPH + H+ (R01977, EC 1.1.1.36). Catalysed by acetoacetyl-CoA reductase: phbB (ACG873_22175).
(2S)-Ethylmalonyl-CoA <=> (2R)-Ethylmalonyl-CoA (R09979, EC 5.1.99.1). Catalysed by methylmalonyl-CoA/ethylmalonyl-CoA epimerase: mce.
Pyruvate => Oxaloacetate. ATP + Pyruvate + HCO3- <=> ADP + Orthophosphate + Oxaloacetate (R00344, EC 6.4.1.1). Catalysed by pyruvate carboxylase: pyc (ACG873_22655).
D-Ribulose 1,5-bisphosphate => 2-Phosphoglycolate + 3-Phospho-D-glycerate. D-Ribulose 1,5-bisphosphate + Oxygen <=> 3-Phospho-D-glycerate + 2-Phosphoglycolate (R03140, EC 4.1.1.39). Catalysed by ribulose-bisphosphate carboxylase large chain: ACG873_04625; ribulose-bisphosphate carboxylase small chain: ACG873_04620.
Glyoxylate + L-Glutamate => 2-Oxoglutarate + Glycine. Glycine + 2-Oxoglutarate <=> Glyoxylate + L-Glutamate (R00372, EC 2.6.1.44). Catalysed by alanine-glyoxylate transaminase / serine-glyoxylate transaminase / serine-pyruvate transaminase: ACG873_00695.
Glyoxylate => Glycine. L-Alanine + Glyoxylate <=> Pyruvate + Glycine (R00369, EC 2.6.1.44). Catalysed by alanine-glyoxylate transaminase / serine-glyoxylate transaminase / serine-pyruvate transaminase: ACG873_00695.
CO2 <=> Formylmethanofuran. Formylmethanofuran + 2 Oxidized ferredoxin + H2O <=> Methanofuran + 2 Reduced ferredoxin + CO2 + 2 H+ (R03015, EC 1.2.7.12). Catalysed by formylmethanofuran dehydrogenase subunit A: ACG873_04785; formylmethanofuran dehydrogenase subunit B: ACG873_04780; formylmethanofuran dehydrogenase subunit C: ACG873_04795.
Formylmethanofuran => 5-Formyl-5,6,7,8-tetrahydromethanopterin. Formylmethanofuran + 5,6,7,8-Tetrahydromethanopterin <=> Methanofuran + 5-Formyl-5,6,7,8-tetrahydromethanopterin (R03390, EC 2.3.1.101). Catalysed by formylmethanofuran--tetrahydromethanopterin N-formyltransferase: fhcD (ACG873_04790).
5-Formyl-5,6,7,8-tetrahydromethanopterin <=> 5,10-Methenyltetrahydromethanopterin. 5,10-Methenyltetrahydromethanopterin + H2O <=> 5-Formyl-5,6,7,8-tetrahydromethanopterin + H+ (R03464, EC 3.5.4.27). Catalysed by methenyltetrahydromethanopterin cyclohydrolase: mch (ACG873_04740).
Acetate => Acetyl-CoA. ATP + Acetate + CoA <=> AMP + Diphosphate + Acetyl-CoA (R00235, EC 6.2.1.1). Catalysed by acetyl-CoA synthetase: ACG873_20495, acs (ACG873_23040).
Formate + Tetrahydrofolate => 10-Formyltetrahydrofolate. Tetrahydrofolate + Formate + ATP <=> ADP + Orthophosphate + 10-Formyltetrahydrofolate (R00943, EC 6.3.4.3). Catalysed by formate--tetrahydrofolate ligase: ACG873_18575.
10-Formyltetrahydrofolate => 5,10-Methenyltetrahydrofolate. 5,10-Methenyltetrahydrofolate + H2O <=> 10-Formyltetrahydrofolate + H+ (R01655, EC 3.5.4.9). Catalysed by methylenetetrahydrofolate dehydrogenase (NADP+) / methenyltetrahydrofolate cyclohydrolase: ACG873_30540.
5,10-Methenyltetrahydrofolate => 5,10-Methylenetetrahydrofolate. 5,10-Methylenetetrahydrofolate + NADP+ <=> 5,10-Methenyltetrahydrofolate + NADPH (R01220, EC 1.5.1.5). Catalysed by methylenetetrahydrofolate dehydrogenase (NADP+) / methenyltetrahydrofolate cyclohydrolase: ACG873_30540.
5,10-Methylenetetrahydrofolate => 5-Methyltetrahydrofolate. 5-Methyltetrahydrofolate + NAD+ <=> 5,10-Methylenetetrahydrofolate + NADH + H+ (R07168, EC 1.5.1.54). Catalysed by methylenetetrahydrofolate reductase (NADH): ACG873_14390, metF (ACG873_15860).
3-Oxopropanoate => Acetyl-CoA. 3-Oxopropanoate + CoA + NAD+ <=> Acetyl-CoA + CO2 + NADH + H+ (R00705, EC 1.2.1.18, 1.2.1.27). Catalysed by malonate-semialdehyde dehydrogenase (acetylating) / methylmalonate-semialdehyde dehydrogenase: ACG873_22725.
3-Oxopropanoate => Acetyl-CoA. 3-Oxopropanoate + CoA + NADP+ <=> Acetyl-CoA + CO2 + NADPH + H+ (R00706, EC 1.2.1.18). Catalysed by malonate-semialdehyde dehydrogenase (acetylating) / methylmalonate-semialdehyde dehydrogenase: ACG873_22725.
Trimethylamine => 2-(Methylthio)ethanesulfonate. Trimethylamine + Coenzyme M <=> 2-(Methylthio)ethanesulfonate + Dimethylamine (R09124, EC 2.1.1.250). Catalysed by trimethylamine---corrinoid protein Co-methyltransferase: ACG873_07605, ACG873_14265, ACG873_14335, ACG873_16040, ACG873_25470, ACG873_25565, ACG873_29350, ACG873_32030.
D-arabino-Hex-3-ulose 6-phosphate <=> D-Fructose 6-phosphate (R05339, EC 5.3.1.27). Catalysed by 6-phospho-3-hexuloisomerase: hxlB (ACG873_23240).
Oxaloacetate => Phosphoenolpyruvate. ATP + Oxaloacetate <=> ADP + Phosphoenolpyruvate + CO2 (R00341, EC 4.1.1.49). Catalysed by phosphoenolpyruvate carboxykinase (ATP): ACG873_24340.
D-Ribose 5-phosphate <=> 5-Phospho-alpha-D-ribose 1-diphosphate. ATP + D-Ribose 5-phosphate <=> AMP + 5-Phospho-alpha-D-ribose 1-diphosphate (R01049, EC 2.7.6.1). Catalysed by ribose-phosphate pyrophosphokinase: ACG873_18285.
Isocitrate => Glyoxylate. Isocitrate <=> Succinate + Glyoxylate (R00479, EC 4.1.3.1). Catalysed by isocitrate/methylisocitrate lyase: aceA (ACG873_30610).
D-Glyceraldehyde => D-Glycerate. D-Glyceraldehyde + H2O + Acceptor <=> D-Glycerate + Reduced acceptor (R10324, EC 1.2.99.8). Catalysed by glyceraldehyde dehydrogenase small subunit: ACG873_29685.
Pyruvate => Acetyl-CoA. Pyruvate + CoA + NAD+ <=> Acetyl-CoA + CO2 + NADH + H+ (R00209, EC 1.2.1.104). Catalysed by pyruvate dehydrogenase E1 component subunit alpha: pdhA (ACG873_10755); pyruvate dehydrogenase E1 component subunit beta: ACG873_10760; dihydrolipoyl dehydrogenase: lpdA; pyruvate dehydrogenase E2 component (dihydrolipoyllysine-residue acetyltransferase): ACG873_04825, ACG873_10770.
(S)-3-Hydroxybutanoyl-CoA <=> Acetoacetyl-CoA. (S)-3-Hydroxybutanoyl-CoA + NADP+ <=> Acetoacetyl-CoA + NADPH + H+ (R01976, EC 1.1.1.157). Catalysed by 3-hydroxybutyryl-CoA dehydrogenase: ACG873_20735.
2-Oxoglutarate => Succinyl-CoA. 2-Oxoglutarate + CoA + NAD+ <=> Succinyl-CoA + CO2 + NADH + H+ (R08549, EC 1.2.1.105). Catalysed by 2-oxoglutarate dehydrogenase E1 component: ACG873_23680; dihydrolipoyl dehydrogenase: lpdA; 2-oxoglutarate dehydrogenase E2 component (dihydrolipoamide succinyltransferase): odhB.
alpha-D-Glucose 6-phosphate <=> beta-D-Fructose 6-phosphate (R02740, EC 5.3.1.9). Catalysed by glucose-6-phosphate isomerase: pgi.
L-Serine => Ammonia + Pyruvate. L-Serine <=> Pyruvate + Ammonia (R00220, EC 4.3.1.17, 4.3.1.19). Catalysed by L-serine dehydratase: ACG873_11365; threonine dehydratase: ACG873_05670, ilvA (ACG873_13890), eutB (ACG873_16225).
Formylmethanofuran => Formate. Formylmethanofuran + H2O <=> Formate + Methanofuran (R08060, EC 1.2.7.12). Catalysed by formylmethanofuran dehydrogenase subunit A: ACG873_04785; formylmethanofuran dehydrogenase subunit B: ACG873_04780; formylmethanofuran dehydrogenase subunit C: ACG873_04795.
Formate => CO2. Formate + NAD+ <=> H+ + CO2 + NADH (R00519, EC 1.17.1.9). Catalysed by formate dehydrogenase: ACG873_00445; formate dehydrogenase major subunit: fdhF (ACG873_29275); formate dehydrogenase iron-sulfur subunit: fdxH (ACG873_20105), ACG873_29280; formate dehydrogenase subunit delta: ACG873_29265; formate dehydrogenase subunit gamma: ACG873_20110, ACG873_29285.
5,10-Methylenetetrahydromethanopterin => 5,10-Methenyltetrahydromethanopterin. 5,10-Methylenetetrahydromethanopterin + NADP+ <=> 5,10-Methenyltetrahydromethanopterin + NADPH (R08059, EC 1.5.1.-). Catalysed by methylene-tetrahydromethanopterin dehydrogenase: ACG873_04750.
D-Gluconic acid => 6-Phospho-D-gluconate. ATP + D-Gluconic acid <=> ADP + 6-Phospho-D-gluconate (R01737, EC 2.7.1.12). Catalysed by gluconokinase: ACG873_09415.
Formaldehyde => Formate. S-Formylglutathione + H2O <=> Formate + Glutathione (R00527, EC 3.1.2.12). Catalysed by S-formylglutathione hydrolase: fghA (ACG873_09625).
Formaldehyde => Formate. S-(Hydroxymethyl)glutathione + NAD+ <=> S-Formylglutathione + NADH + H+ (R06983, EC 1.1.1.284). Catalysed by S-(hydroxymethyl)glutathione dehydrogenase / alcohol dehydrogenase: ACG873_11560.
Formaldehyde => 5,10-Methylenetetrahydromethanopterin. 5,6,7,8-Tetrahydromethanopterin + Formaldehyde <=> 5,10-Methylenetetrahydromethanopterin + H2O (R08058, EC 4.2.1.147). Catalysed by 5,6,7,8-tetrahydromethanopterin hydro-lyase: fae (ACG873_04725).
D-Glucono-1,5-lactone => D-Gluconic acid. D-Glucono-1,5-lactone + H2O <=> D-Gluconic acid (R01519, EC 3.1.1.17). Catalysed by gluconolactonase: ACG873_28465.

[Modules complete in this genome]
Serine biosynthesis, glycerate-3P => serine (M00020)
Cysteine biosynthesis, serine => cysteine (M00021)
Citrate cycle, second carbon oxidation, 2-oxoglutarate => oxaloacetate (M00011)
Pentose phosphate pathway (Pentose phosphate cycle) (M00004)
PRPP biosynthesis, ribose-5P => PRPP (M00005)
Pentose phosphate pathway, oxidative phase, glucose-6P => ribulose-5P (M00006)
Pentose phosphate pathway, non-oxidative phase, fructose-6P => ribose-5P (M00007)
Propanoyl-CoA metabolism, propanoyl-CoA => succinyl-CoA (M00741)
Pyruvate oxidation, pyruvate => acetyl-CoA (M00307)
Reductive pentose phosphate cycle (Calvin cycle) (M00165)
CAM (Crassulacean acid metabolism), light (M00169)
